ecoli1 (iGEM-IISERP/Dry-Lab-2021): Reactions with no subsystem
Organism: Escherichia coli str. K-12 substr. MG1655
8 reactions.

1. CSC_B
   Sucrose [periplasm] + H+ [periplasm] ⇌ H+ [cytosol] + sucr_c [cytosol]

2. CSC_A
   H2O + sucr_c → D-Fructose + D-Glucose  (cytosol)

3. ADHE2_2
   H+ + Hexanoyl-CoA (n-C6:0CoA) + NADPH → NADP+ + CoA + 1 hexal c  (cytosol)

4. ADHE2_1
   H+ + NADH + 1 hexal c → NAD+ + 1 hexol c  (cytosol)

5. ADHE2_3
   NAD+ + 1btol_c ⇌ Butanal + H+ + NADH  (cytosol)

6. ADHE2_4
   Butanal + NADP+ + CoA ⇌ H+ + Butanoyl-CoA + NADPH  (cytosol)

7. TER
   NAD+ + acoa_c ⇌ H+ + NADH + t2ecoa_c  (cytosol)

8. 1btol_trnpt
   1btol_c [cytosol] ⇌ 1btol_e [extracellular space]